Model Exported from COBRA Toolbox (hongzhonglu/yeast_GEM_multi_omics_analysis): Cysteine and methionine metabolism
Organism: Saccharomyces cerevisiae S288C
17 reactions and 18 genes.

1. 5'-methylthioadenosine phosphorylase
   5'-S-methyl-5'-thioadenosine + phosphate => adenine + S-methyl-5-thio-alpha-D-ribose 1-phosphate  (cytoplasm)
   Genes: MEU1

2. 5-methylthioribose-1-phosphate isomerase
   S-methyl-5-thio-alpha-D-ribose 1-phosphate <=> S-methyl-5-thio-D-ribulose 1-phosphate  (cytoplasm)
   Genes: MRI1

3. 5-methylthio-5-deoxy-D-ribulose 1-phosphate dehydratase
   S-methyl-5-thio-D-ribulose 1-phosphate => 5-(methylsulfanyl)-2,3-dioxopentyl phosphate + H2O  (cytoplasm)
   Genes: MDE1
   Note: MetaNetX ID curated (PR #220)

4. 2,3-diketo-5-methylthio-1-phosphopentane degradation reaction
   5-(methylsulfanyl)-2,3-dioxopentyl phosphate + 3 H2O => 4-methylthio-2-oxobutanoate + formate + 6 H+ + phosphate  (cytoplasm)
   Genes: UTR4 and ADI1

5. 2-keto-4-methylthiobutyrate transamination
   4-methylthio-2-oxobutanoate + L-glutamate => 2-oxoglutarate + L-methionine  (cytoplasm)
   Genes: BAT1 or BAT2 or ARO8 or ARO9

6. 2-aminobutanoate:2-oxoglutarate aminotransferase
   2-oxobutanoate + L-glutamate <=> 2-oxoglutarate + 2-aminobutanoate  (cytoplasm)
   Note: added after the Biolog update (PR #149); 2-aminobutanoate_N Source

7. methionine adenosyltransferase
   ATP + H2O + L-methionine => diphosphate + phosphate + S-adenosyl-L-methionine  (cytoplasm)
   Genes: SAM2 or SAM1

8. N-Acyl-Aliphatic-L-Amino Acid Amidohydrolase
   H2O + N(alpha)-acetyl-L-methionine <=> acetate + L-methionine  (cytoplasm)
   Note: added after the Biolog update (PR #149); N(alpha)-acetyl-L-methionine_S Source

9. adenosylhomocysteinase
   H2O + S-adenosyl-L-homocysteine => adenosine + L-homocysteine  (cytoplasm)
   Genes: SAH1

10. methionine synthase
   5-methyltetrahydrofolate + L-homocysteine => L-methionine + THF  (cytoplasm)
   Genes: MET6
   Note: model.S(601,584) curated (PR #222)

11. 3-Sulfino-L-alanine 4-carboxy-lyase
   H2O + 3-sulfino-L-alanine => H+ + L-alanine + sulphite  (cytoplasm)

12. Amino-Acid N-Acetyltransferase
   CoA + H+ + N-acetyl-L-cysteine <=> acetyl-CoA + L-cysteine  (cytoplasm)

13. homoserine O-trans-acetylase
   acetyl-CoA + L-homoserine => CoA + O-acetyl-L-homoserine  (cytoplasm)
   Genes: MET2

14. O-acetylhomoserine (thiol)-lyase
   hydrogen sulfide + O-acetyl-L-homoserine => acetate + L-homocysteine  (cytoplasm)
   Genes: MET17
   Note: model.S(601,655) curated (PR #222)

15. O-succinylhomoserine lyase (L-cysteine)
   L-cysteine + O-succinyl-L-homoserine <=> H+ + L-cystathionine + succinate  (cytoplasm)
   Genes: HSU1 or YML082W or CYS3

16. cystathionine g-lyase
   H2O + L-cystathionine => 2-oxobutanoate + ammonium + L-cysteine  (cytoplasm)
   Genes: CYS3

17. L-cysteate bisulfite-lyase (deaminating)
   H2O + L-cysteate => ammonium + H+ + pyruvate + sulphite  (cytoplasm)

Genes: UTR4, ADI1, BAT1, BAT2, ARO8, ARO9, MEU1, MDE1, MRI1, SAH1, CYS3, MET2, SAM2, SAM1, MET6, MET17, HSU1, YML082W